# 2-Oxocarboxylic acid metabolism - Agromyces soli
KEGG pathway asoi01210
Organism: Agromyces soli (Prokaryotes > Bacteria > Actinomycetota > Agromyces)
Derived from the reference map by orthology, which does not show that the pathway is active here.
Class: Pathway map

[Valine/isoleucine biosynthesis, pyruvate => valine / 2-oxobutanoate => isoleucine (module M00019, complete in this genome)]
Step 1: Pyruvate => (S)-2-Acetolactate. (S)-2-Acetolactate + CO2 <=> 2 Pyruvate (R00226, EC 2.2.1.6). Catalysed by acetolactate synthase I/II/III large subunit: MTP13_12100; acetolactate synthase I/III small subunit: ilvN (MTP13_12105).
Step 2: (S)-2-Acetolactate <=> 3-Hydroxy-3-methyl-2-oxobutanoic acid (R05071, EC 1.1.1.86). Catalysed by ketol-acid reductoisomerase: ilvC (MTP13_12110).
Step 3: 3-Hydroxy-3-methyl-2-oxobutanoic acid => (R)-2,3-Dihydroxy-3-methylbutanoate. (R)-2,3-Dihydroxy-3-methylbutanoate + NADP+ <=> 3-Hydroxy-3-methyl-2-oxobutanoic acid + NADPH + H+ (R04440, EC 1.1.1.86). Catalysed by ketol-acid reductoisomerase: ilvC.
* Alternative to steps 2-3: (S)-2-Acetolactate => (R)-2,3-Dihydroxy-3-methylbutanoate. (R)-2,3-Dihydroxy-3-methylbutanoate + NADP+ <=> (S)-2-Acetolactate + NADPH + H+ (R04439, EC 1.1.1.86). Catalysed by ketol-acid reductoisomerase: ilvC.
Step 4: (R)-2,3-Dihydroxy-3-methylbutanoate => 3-Methyl-2-oxobutanoic acid. (R)-2,3-Dihydroxy-3-methylbutanoate <=> 3-Methyl-2-oxobutanoic acid + H2O (R04441, EC 4.2.1.9). Catalysed by dihydroxy-acid dehydratase: ilvD (MTP13_12095).
Step 5: 3-Methyl-2-oxobutanoic acid <=> L-Valine. L-Valine + 2-Oxoglutarate <=> 3-Methyl-2-oxobutanoic acid + L-Glutamate (R01214, EC 2.6.1.42). Catalysed by branched-chain amino acid aminotransferase: MTP13_12225.
Step 6: New starting compound: 2-Oxobutanoate => (S)-2-Aceto-2-hydroxybutanoate. Pyruvate + 2-Oxobutanoate <=> (S)-2-Aceto-2-hydroxybutanoate + CO2 (R08648, EC 2.2.1.6). Catalysed by acetolactate synthase I/II/III large subunit: MTP13_12100; acetolactate synthase I/III small subunit: ilvN.
Step 7: (S)-2-Aceto-2-hydroxybutanoate <=> (R)-3-Hydroxy-3-methyl-2-oxopentanoate (R05069, EC 1.1.1.86). Catalysed by ketol-acid reductoisomerase: ilvC.
Step 8: (R)-3-Hydroxy-3-methyl-2-oxopentanoate => (R)-2,3-Dihydroxy-3-methylpentanoate. (R)-2,3-Dihydroxy-3-methylpentanoate + NADP+ <=> (R)-3-Hydroxy-3-methyl-2-oxopentanoate + NADPH + H+ (R05068, EC 1.1.1.86). Catalysed by ketol-acid reductoisomerase: ilvC.
Step 9: (R)-2,3-Dihydroxy-3-methylpentanoate => (S)-3-Methyl-2-oxopentanoic acid. (R)-2,3-Dihydroxy-3-methylpentanoate <=> (S)-3-Methyl-2-oxopentanoic acid + H2O (R05070, EC 4.2.1.9). Catalysed by dihydroxy-acid dehydratase: ilvD.
Step 10: (S)-3-Methyl-2-oxopentanoic acid <=> L-Isoleucine. L-Isoleucine + 2-Oxoglutarate <=> (S)-3-Methyl-2-oxopentanoic acid + L-Glutamate (R02199, EC 2.6.1.42). Catalysed by branched-chain amino acid aminotransferase: MTP13_12225.

[Citrate cycle, first carbon oxidation, oxaloacetate => 2-oxoglutarate (module M00010, complete in this genome)]
Step 1: Oxaloacetate + Acetyl-CoA => Citrate. Citrate + CoA <=> Acetyl-CoA + H2O + Oxaloacetate (R00351, EC 2.3.3.1). Catalysed by citrate synthase: MTP13_03670, MTP13_11430.
Step 2: Citrate => Isocitrate. Citrate <=> cis-Aconitate + H2O (R01325, EC 4.2.1.3). Catalysed by aconitate hydratase: MTP13_13270. Then: Isocitrate <=> cis-Aconitate + H2O (R01900, EC 4.2.1.3). Catalysed by aconitate hydratase: MTP13_13270. Alternatively: Citrate <=> Isocitrate (R01324, EC 4.2.1.3). Catalysed by aconitate hydratase: MTP13_13270.
Step 3: Isocitrate => 2-Oxoglutarate. Isocitrate + NADP+ <=> Oxalosuccinate + NADPH + H+ (R01899, EC 1.1.1.42). Catalysed by isocitrate dehydrogenase: MTP13_09765. Then: Oxalosuccinate <=> 2-Oxoglutarate + CO2 (R00268, EC 1.1.1.42). Catalysed by isocitrate dehydrogenase: MTP13_09765. Alternatively: Isocitrate + NADP+ <=> 2-Oxoglutarate + CO2 + NADPH + H+ (R00267, EC 1.1.1.42). Catalysed by isocitrate dehydrogenase: MTP13_09765.

[Ornithine biosynthesis, glutamate => ornithine (module M00028, complete in this genome)]
Step 1: L-Glutamate => N-Acetyl-L-glutamate. Acetyl-CoA + L-Glutamate <=> CoA + N-Acetyl-L-glutamate (R00259, EC 2.3.1.1). Catalysed by amino-acid N-acetyltransferase: MTP13_08740; glutamate N-acetyltransferase / amino-acid N-acetyltransferase: argJ (MTP13_15720).
Step 2: N-Acetyl-L-glutamate => N-Acetyl-L-glutamate 5-phosphate. ATP + N-Acetyl-L-glutamate <=> ADP + N-Acetyl-L-glutamate 5-phosphate (R02649, EC 2.7.2.8). Catalysed by acetylglutamate kinase: argB (MTP13_15715).
Step 3: N-Acetyl-L-glutamate 5-phosphate => N-Acetyl-L-glutamate 5-semialdehyde. N-Acetyl-L-glutamate 5-semialdehyde + Orthophosphate + NADP+ <=> N-Acetyl-L-glutamate 5-phosphate + NADPH + H+ (R03443, EC 1.2.1.38). Catalysed by N-acetyl-gamma-glutamyl-phosphate reductase: argC (MTP13_15725).
Step 4: N-Acetyl-L-glutamate 5-semialdehyde => N-Acetylornithine. N-Acetylornithine + 2-Oxoglutarate <=> N-Acetyl-L-glutamate 5-semialdehyde + L-Glutamate (R02283, EC 2.6.1.11). Catalysed by acetylornithine/N-succinyldiaminopimelate aminotransferase: MTP13_15710.
Step 5: N-Acetylornithine => L-Ornithine. N-Acetylornithine + H2O <=> Acetate + L-Ornithine (R00669, EC 3.5.1.16). Catalysed by acetylornithine deacetylase: MTP13_02950. Alternatively: N-Acetylornithine + L-Glutamate <=> L-Ornithine + N-Acetyl-L-glutamate (R02282, EC 2.3.1.35). Catalysed by glutamate N-acetyltransferase / amino-acid N-acetyltransferase: argJ.

[Leucine biosynthesis, 2-oxoisovalerate => 2-oxoisocaproate (module M00432, complete in this genome)]
Step 1: 3-Methyl-2-oxobutanoic acid + Acetyl-CoA => alpha-Isopropylmalate. alpha-Isopropylmalate + CoA <=> Acetyl-CoA + 3-Methyl-2-oxobutanoic acid + H2O (R01213, EC 2.3.3.13). Catalysed by 2-isopropylmalate synthase: leuA (MTP13_14940), MTP13_15410.
Step 2: alpha-Isopropylmalate => (2R,3S)-3-Isopropylmalate. alpha-Isopropylmalate <=> 2-Isopropylmaleate + H2O (R03968, EC 4.2.1.33). Catalysed by 3-isopropylmalate/(R)-2-methylmalate dehydratase large subunit: leuC (MTP13_12615); 3-isopropylmalate/(R)-2-methylmalate dehydratase small subunit: leuD (MTP13_12620). Then: (2R,3S)-3-Isopropylmalate <=> 2-Isopropylmaleate + H2O (R04001, EC 4.2.1.33). Catalysed by 3-isopropylmalate/(R)-2-methylmalate dehydratase large subunit: leuC; 3-isopropylmalate/(R)-2-methylmalate dehydratase small subunit: leuD.
Step 3: (2R,3S)-3-Isopropylmalate => 4-Methyl-2-oxopentanoate. (2R,3S)-3-Isopropylmalate + NAD+ <=> (2S)-2-Isopropyl-3-oxosuccinate + NADH + H+ (R04426, EC 1.1.1.85). Catalysed by 3-isopropylmalate dehydrogenase: MTP13_12220. Then: 4-Methyl-2-oxopentanoate + CO2 <=> (2S)-2-Isopropyl-3-oxosuccinate (R01652). Non-enzymatic.

[Ectoine biosynthesis, aspartate => ectoine (module M00033, partly present)]
Step 1: L-Aspartate => 4-Phospho-L-aspartate. ATP + L-Aspartate <=> ADP + 4-Phospho-L-aspartate (R00480, EC 2.7.2.4). Catalysed by aspartate kinase: MTP13_10455.
Step 2: 4-Phospho-L-aspartate => L-Aspartate 4-semialdehyde. L-Aspartate 4-semialdehyde + Orthophosphate + NADP+ <=> 4-Phospho-L-aspartate + NADPH + H+ (R02291, EC 1.2.1.11). Catalysed by aspartate-semialdehyde dehydrogenase: MTP13_10460.
Step 3: L-Aspartate 4-semialdehyde => L-2,4-Diaminobutanoate. L-Glutamate + L-Aspartate 4-semialdehyde <=> 2-Oxoglutarate + L-2,4-Diaminobutanoate (R06977, EC 2.6.1.76). Catalysed by diaminobutyrate-2-oxoglutarate transaminase: ectB (MTP13_00965).
Step 4: L-2,4-Diaminobutanoate => N(gamma)-Acetyldiaminobutyrate. Reaction R06978. No gene is listed for this step.
Step 5: N(gamma)-Acetyldiaminobutyrate => Ectoine. Reaction R06979. No gene is listed for this step.

[Isoleucine biosynthesis, pyruvate => 2-oxobutanoate (module M00535, partly present)]
Step 1: Pyruvate => (R)-2-Methylmalate. Reaction R07399. No gene is listed for this step.
Step 2: (R)-2-Methylmalate => 2-Methylmaleate. (R)-2-Methylmalate <=> 2-Methylmaleate + H2O (R03896, EC 4.2.1.35). Catalysed by 3-isopropylmalate/(R)-2-methylmalate dehydratase large subunit: leuC; 3-isopropylmalate/(R)-2-methylmalate dehydratase small subunit: leuD.
Step 3: 2-Methylmaleate => D-erythro-3-Methylmalate. 2-Methylmaleate + H2O <=> D-erythro-3-Methylmalate (R03898, EC 4.2.1.35). Catalysed by 3-isopropylmalate/(R)-2-methylmalate dehydratase large subunit: leuC; 3-isopropylmalate/(R)-2-methylmalate dehydratase small subunit: leuD.
Step 4: D-erythro-3-Methylmalate => 2-Oxobutanoate. 2-Oxobutanoate + CO2 + NADH + H+ <=> D-erythro-3-Methylmalate + NAD+ (R00994, EC 1.1.1.85). Catalysed by 3-isopropylmalate dehydrogenase: MTP13_12220.

[Further reactions]
* Links 2-Oxoglutarate + L-Phenylalanine and L-Glutamate + Phenylpyruvate. L-Phenylalanine + 2-Oxoglutarate <=> Phenylpyruvate + L-Glutamate (R00694, EC 2.6.1.1). Catalysed by aspartate aminotransferase: MTP13_01725.
* Links 2-Oxoglutarate + L-Tyrosine and L-Glutamate + 3-(4-Hydroxyphenyl)pyruvate. L-Tyrosine + 2-Oxoglutarate <=> 3-(4-Hydroxyphenyl)pyruvate + L-Glutamate (R00734, EC 2.6.1.1). Catalysed by aspartate aminotransferase: MTP13_01725.
* 2-Oxoglutarate => Succinyl-CoA. 2-Oxoglutarate + CoA + NAD+ <=> Succinyl-CoA + CO2 + NADH + H+ (R08549, EC 1.2.1.105). Catalysed by dihydrolipoyl dehydrogenase: lpdA (MTP13_14515); multifunctional 2-oxoglutarate metabolism enzyme: MTP13_16930.
* 2-Oxoadipate => Glutaryl-CoA. 2-Oxoadipate + CoA + NAD+ <=> Glutaryl-CoA + CO2 + NADH + H+ (R01933, EC 1.2.1.-). Catalysed by dihydrolipoyl dehydrogenase: lpdA.
* 2-Oxoadipate <=> L-2-Aminoadipate. L-2-Aminoadipate + 2-Oxoglutarate <=> 2-Oxoadipate + L-Glutamate (R01939, EC 2.6.1.39). Catalysed by 2-aminoadipate transaminase: MTP13_04710.
* Pyruvate => Acetyl-CoA. Pyruvate + CoA + NAD+ <=> Acetyl-CoA + CO2 + NADH + H+ (R00209, EC 1.2.1.104). Catalysed by pyruvate dehydrogenase E1 component subunit alpha: pdhA (MTP13_15440); pyruvate dehydrogenase E1 component subunit beta: MTP13_15445; pyruvate dehydrogenase E1 component: aceE (MTP13_14650); dihydrolipoyl dehydrogenase: lpdA; pyruvate dehydrogenase E2 component (dihydrolipoyllysine-residue acetyltransferase): sucB (MTP13_14520), MTP13_15450.
* 3-Methyl-2-oxobutanoic acid => 2-Methylpropanoyl-CoA. 3-Methyl-2-oxobutanoic acid + CoA + NAD+ <=> 2-Methylpropanoyl-CoA + CO2 + NADH + H+ (R01210, EC 1.2.1.25). Catalysed by 2-oxoisovalerate dehydrogenase E1 component subunit alpha: MTP13_04930, pdhA (MTP13_14020), pdhA (MTP13_16065); 2-oxoisovalerate dehydrogenase E1 component subunit beta: MTP13_04935, MTP13_14015, MTP13_16060; dihydrolipoyl dehydrogenase: lpdA; 2-oxoisovalerate dehydrogenase E2 component (dihydrolipoyl transacylase): MTP13_04940, MTP13_14010, MTP13_16055.
* 2-Oxobutanoate <=> (S)-2-Aminobutanoate. (S)-2-Aminobutanoate + 2-Oxoglutarate <=> 2-Oxobutanoate + L-Glutamate (R10991, EC 2.6.1.42). Catalysed by branched-chain amino acid aminotransferase: MTP13_12225.
* (S)-3-Methyl-2-oxopentanoic acid => (S)-2-Methylbutanoyl-CoA. (S)-3-Methyl-2-oxopentanoic acid + CoA + NAD+ <=> (S)-2-Methylbutanoyl-CoA + CO2 + NADH + H+ (R03171, EC 1.2.1.25). Catalysed by 2-oxoisovalerate dehydrogenase E1 component subunit alpha: MTP13_04930, pdhA; 2-oxoisovalerate dehydrogenase E1 component subunit beta: MTP13_04935, MTP13_14015, MTP13_16060; dihydrolipoyl dehydrogenase: lpdA; 2-oxoisovalerate dehydrogenase E2 component (dihydrolipoyl transacylase): MTP13_04940, MTP13_14010, MTP13_16055.
* Oxaloacetate <=> L-Aspartate. L-Aspartate + 2-Oxoglutarate <=> Oxaloacetate + L-Glutamate (R00355, EC 2.6.1.1). Catalysed by aspartate aminotransferase: MTP13_01725.
* alpha-Isopropylmalate => (2R,3S)-3-Isopropylmalate. (2R,3S)-3-Isopropylmalate <=> alpha-Isopropylmalate (R10170, EC 4.2.1.33). Catalysed by 3-isopropylmalate/(R)-2-methylmalate dehydratase large subunit: leuC; 3-isopropylmalate/(R)-2-methylmalate dehydratase small subunit: leuD.
* (2R,3S)-3-Isopropylmalate => 4-Methyl-2-oxopentanoate. (2R,3S)-3-Isopropylmalate + NAD+ <=> 4-Methyl-2-oxopentanoate + CO2 + NADH + H+ (R10052, EC 1.1.1.85). Catalysed by 3-isopropylmalate dehydrogenase: MTP13_12220.
* 4-Methyl-2-oxopentanoate <=> L-Leucine. L-Leucine + 2-Oxoglutarate <=> 4-Methyl-2-oxopentanoate + L-Glutamate (R01090, EC 2.6.1.42). Catalysed by branched-chain amino acid aminotransferase: MTP13_12225.
* 4-Methyl-2-oxopentanoate => 3-Methylbutanoyl-CoA. 4-Methyl-2-oxopentanoate + CoA + NAD+ <=> 3-Methylbutanoyl-CoA + CO2 + NADH + H+ (R01651, EC 1.2.1.25). Catalysed by 2-oxoisovalerate dehydrogenase E1 component subunit alpha: MTP13_04930, pdhA; 2-oxoisovalerate dehydrogenase E1 component subunit beta: MTP13_04935, MTP13_14015, MTP13_16060; dihydrolipoyl dehydrogenase: lpdA; 2-oxoisovalerate dehydrogenase E2 component (dihydrolipoyl transacylase): MTP13_04940, MTP13_14010, MTP13_16055.
* L-Alanine <=> Pyruvate. L-Alanine + Glyoxylate <=> Pyruvate + Glycine (R00369, EC 2.6.1.-). Catalysed by 2-aminoadipate transaminase: MTP13_04710.
* 2-(2'-Methylthio)ethylmalic acid <=> 3-(2'-Methylthio)ethylmalic acid (R08620, EC 4.2.1.170). Catalysed by 3-isopropylmalate/(R)-2-methylmalate dehydratase large subunit: leuC.
* Links 2-Oxo-5-methylthiopentanoic acid and Homomethionine. 2-Oxo-5-methylthiopentanoic acid + L-Amino acid <=> Homomethionine + 2-Oxo acid (R08622, EC 2.6.1.-). Catalysed by branched-chain amino acid aminotransferase: MTP13_12225.
* 2-(3'-Methylthio)propylmalic acid <=> 3-(3'-Methylthio)propylmalic acid (R08624, EC 4.2.1.170). Catalysed by 3-isopropylmalate/(R)-2-methylmalate dehydratase large subunit: leuC.
* Links 2-Oxo-6-methylthiohexanoic acid and Dihomomethionine. 2-Oxo-6-methylthiohexanoic acid + L-Amino acid <=> Dihomomethionine + 2-Oxo acid (R08626, EC 2.6.1.-). Catalysed by branched-chain amino acid aminotransferase: MTP13_12225.
* 2-(4'-Methylthio)butylmalic acid <=> 3-(4'-Methylthio)butylmalic acid (R08628, EC 4.2.1.170). Catalysed by 3-isopropylmalate/(R)-2-methylmalate dehydratase large subunit: leuC.
* 2-(5'-Methylthio)pentylmalic acid <=> 3-(5'-Methylthio)pentylmalic acid (R08634, EC 4.2.1.170). Catalysed by 3-isopropylmalate/(R)-2-methylmalate dehydratase large subunit: leuC.
* 2-(6'-Methylthio)hexylmalic acid <=> 3-(6'-Methylthio)hexylmalic acid (R08641, EC 4.2.1.170). Catalysed by 3-isopropylmalate/(R)-2-methylmalate dehydratase large subunit: leuC.
* 2-(7'-Methylthio)heptylmalic acid <=> 3-(7'-Methylthio)heptylmalic acid (R08645, EC 4.2.1.170). Catalysed by 3-isopropylmalate/(R)-2-methylmalate dehydratase large subunit: leuC.

[Modules complete in this genome]
* Valine/isoleucine biosynthesis, pyruvate => valine / 2-oxobutanoate => isoleucine (M00019)
* Ornithine biosynthesis, glutamate => ornithine (M00028)
* Citrate cycle, first carbon oxidation, oxaloacetate => 2-oxoglutarate (M00010)
* Citrate cycle, second carbon oxidation, 2-oxoglutarate => oxaloacetate (M00011)
* Leucine biosynthesis, 2-oxoisovalerate => 2-oxoisocaproate (M00432)
* Pyruvate oxidation, pyruvate => acetyl-CoA (M00307)
